A KEGG organism pathway
Organism: Helicobacter pylori Shi169 (Prokaryotes > Bacteria > Campylobacterota > Helicobacter)
Genes are placed on KEGG's reference pathway by orthology. The organism may not use every step.
Only part of this genome's gene assignments is listed here.

Reaction sequence 1
1) D-Fructose 6-phosphate + D-Glyceraldehyde 3-phosphate <=> D-Erythrose 4-phosphate + D-Xylulose 5-phosphate (R01067, EC 2.2.1.1). Catalysed by transketolase: HPSH169_01980.
2) D-Erythrose 4-phosphate + D-Fructose 6-phosphate <=> Sedoheptulose 7-phosphate + D-Glyceraldehyde 3-phosphate. Sedoheptulose 7-phosphate + D-Glyceraldehyde 3-phosphate <=> D-Erythrose 4-phosphate + D-Fructose 6-phosphate (R08575, EC 2.2.1.2). Catalysed by transaldolase: HPSH169_07365.
3) Sedoheptulose 7-phosphate + D-Glyceraldehyde 3-phosphate <=> D-Ribose 5-phosphate + D-Xylulose 5-phosphate (R01641, EC 2.2.1.1). Catalysed by transketolase: HPSH169_01980.
4) D-Xylulose 5-phosphate <=> D-Ribulose 5-phosphate. D-Ribulose 5-phosphate <=> D-Xylulose 5-phosphate (R01529, EC 5.1.3.1). Catalysed by ribulose-phosphate 3-epimerase: HPSH169_07670.
5) D-Ribulose 5-phosphate <=> D-Ribose 5-phosphate. D-Ribose 5-phosphate <=> D-Ribulose 5-phosphate (R01056, EC 5.3.1.6). Catalysed by ribose 5-phosphate isomerase B: HPSH169_02955.

Reaction sequence 2
1) beta-D-Glucose 6-phosphate => D-Glucono-1,5-lactone 6-phosphate. beta-D-Glucose 6-phosphate + NADP+ <=> D-Glucono-1,5-lactone 6-phosphate + NADPH + H+ (R02736, EC 1.1.1.363, 1.1.1.49). Catalysed by glucose-6-phosphate 1-dehydrogenase: HPSH169_05430.
2) D-Glucono-1,5-lactone 6-phosphate => 6-Phospho-D-gluconate. D-Glucono-1,5-lactone 6-phosphate + H2O <=> 6-Phospho-D-gluconate (R02035, EC 3.1.1.31). Catalysed by 6-phosphogluconolactonase: HPSH169_05435.
3) 6-Phospho-D-gluconate => 2-Dehydro-3-deoxy-6-phospho-D-gluconate. 6-Phospho-D-gluconate <=> 2-Dehydro-3-deoxy-6-phospho-D-gluconate + H2O (R02036, EC 4.2.1.12). Catalysed by phosphogluconate dehydratase: HPSH169_05425.
4) 2-Dehydro-3-deoxy-6-phospho-D-gluconate <=> D-Glyceraldehyde 3-phosphate + Pyruvate (R05605, EC 4.1.2.14). Catalysed by 2-dehydro-3-deoxyphosphogluconate aldolase / (4S)-4-hydroxy-2-oxoglutarate aldolase: HPSH169_05420.

Reaction sequence 3 (genes listed for only part of it)
1) beta-D-Glucose 6-phosphate => D-Glucono-1,5-lactone 6-phosphate. Reaction R02736 (HPSH169_05430), as in step 1 of reaction sequence 2. Alternatively: beta-D-Glucose 6-phosphate + NAD+ <=> D-Glucono-1,5-lactone 6-phosphate + NADH + H+ (R10907, EC 1.1.1.363). Catalysed by glucose-6-phosphate 1-dehydrogenase: HPSH169_05430.
2) D-Glucono-1,5-lactone 6-phosphate => 6-Phospho-D-gluconate. Reaction R02035 (HPSH169_05435), as in step 2 of reaction sequence 2.
3) 6-Phospho-D-gluconate => D-Ribulose 5-phosphate. Reaction R01528 or R10221.
4) D-Ribulose 5-phosphate <=> D-Xylulose 5-phosphate. Reaction R01529 (HPSH169_07670), as in step 4 of reaction sequence 1.
5) From the product of step 3: D-Ribulose 5-phosphate <=> D-Ribose 5-phosphate. Reaction R01056 (HPSH169_02955), as in step 5 of reaction sequence 1.
6) D-Ribose 5-phosphate + D-Xylulose 5-phosphate <=> Sedoheptulose 7-phosphate + D-Glyceraldehyde 3-phosphate. Reaction R01641 (HPSH169_01980), as in step 3 of reaction sequence 1.
7) Sedoheptulose 7-phosphate + D-Glyceraldehyde 3-phosphate <=> D-Erythrose 4-phosphate + D-Fructose 6-phosphate. Reaction R08575 (HPSH169_07365), as in step 2 of reaction sequence 1.
8) D-Erythrose 4-phosphate + D-Xylulose 5-phosphate <=> D-Fructose 6-phosphate + D-Glyceraldehyde 3-phosphate. Reaction R01067 (HPSH169_01980), as in step 1 of reaction sequence 1.
9) D-Fructose 6-phosphate <=> alpha-D-Glucose 6-phosphate. alpha-D-Glucose 6-phosphate <=> D-Fructose 6-phosphate (R13199, EC 5.3.1.9). Catalysed by glucose-6-phosphate isomerase: pgi (HPSH169_05780).
10) alpha-D-Glucose 6-phosphate <=> beta-D-Glucose 6-phosphate (R02739, EC 5.3.1.9). Catalysed by glucose-6-phosphate isomerase: pgi.

Further reactions
* D-Fructose 1,6-bisphosphate <=> D-Glyceraldehyde 3-phosphate. D-Fructose 1,6-bisphosphate <=> Glycerone phosphate + D-Glyceraldehyde 3-phosphate (R01068, EC 4.1.2.13). Catalysed by fructose-bisphosphate aldolase, class II: HPSH169_00855.
* D-Ribose 5-phosphate <=> 5-Phospho-alpha-D-ribose 1-diphosphate. ATP + D-Ribose 5-phosphate <=> AMP + 5-Phospho-alpha-D-ribose 1-diphosphate (R01049, EC 2.7.6.1). Catalysed by ribose-phosphate pyrophosphokinase: HPSH169_03810.
* D-Fructose 1,6-bisphosphate => D-Fructose 6-phosphate. D-Fructose 1,6-bisphosphate + H2O <=> D-Fructose 6-phosphate + Orthophosphate (R00762, EC 3.1.3.11). Catalysed by fructose-1,6-bisphosphatase I: HPSH169_07675.
* alpha-D-Glucose 6-phosphate <=> beta-D-Fructose 6-phosphate (R02740, EC 5.3.1.9). Catalysed by glucose-6-phosphate isomerase: pgi.
* alpha-D-Ribose 1-phosphate <=> D-Ribose 5-phosphate (R01057, EC 5.4.2.2, 5.4.2.7). Catalysed by phosphopentomutase: HPSH169_05855; phosphomannomutase / phosphoglucomutase: HPSH169_06345.
* 2-Deoxy-D-ribose 1-phosphate <=> 2-Deoxy-D-ribose 5-phosphate (R02749, EC 5.4.2.7). Catalysed by phosphopentomutase: HPSH169_05855.

Name of this pathway: Pentose phosphate pathway - Helicobacter pylori Shi169
KEGG pathway hhq00030
Class: Metabolism > Carbohydrate metabolism

Modules complete in this genome
* PRPP biosynthesis, ribose-5P => PRPP (M00005)
* Pentose phosphate pathway, non-oxidative phase, fructose-6P => ribose-5P (M00007)
* Entner-Doudoroff pathway, glucose-6P => glyceraldehyde-3P + pyruvate (M00008)
